One subsystem of AGORA2 Staphylococcus haemolyticus JCSC1435, a genome-scale metabolic model of Staphylococcus haemolyticus JCSC1435, version 2.01: 12 reactions and 9 genes.

1. NAD Kinase, EC 2.7.1.23
   ATP + Nicotinamide adenine dinucleotide → ADP + proton + Nicotinamide adenine dinucleotide phosphate  (cytosol)
   Genes: g.652.peg.1330
   Rhea 18632; KEGG R00104; MetaNetX MNXR101882

2. NAD kinase (dTTP), EC 2.7.1.23
   dTTP + Nicotinamide adenine dinucleotide → dTDP + proton + Nicotinamide adenine dinucleotide phosphate  (cytosol)
   Genes: g.652.peg.1330
   MetaNetX MNXR94325

3. nicotinamide-nucleotide adenylyltransferase, EC 2.7.7.1, 2.7.7.18
   ATP + proton + NMN → Nicotinamide adenine dinucleotide + Diphosphate  (cytosol)
   Genes: g.652.peg.473
   Rhea 21363; KEGG R00137; MetaNetX MNXR95841

4. NMN phosphatase, EC 3.1.3.2
   ADP + proton + NMN → ATP + N-Ribosylnicotinamide  (cytosol)
   Genes: g.652.peg.776
   MetaNetX MNXR4644

5. Purine-Nucleoside Phosphorylase, EC 2.4.2.-, 2.4.2.1
   hydrogenphosphate + N-Ribosylnicotinamide ⇌ proton + Nicotinamide + alpha-D-Ribose 1-phosphate  (cytosol)
   Genes: g.652.peg.2159
   KEGG R02294; MetaNetX MNXR103048

6. nicotinamidase, EC 3.5.1.19
   Water + Nicotinamide → Nicotinate + Ammonium  (cytosol)
   Genes: g.652.peg.101
   MetaNetX MNXR83458

7. NAPRTase, EC 2.4.2.11
   proton + Nicotinate + 5-Phospho-alpha-D-ribose 1-diphosphate → Nicotinate D-ribonucleotide + Diphosphate  (cytosol)
   Genes: g.652.peg.961
   MetaNetX MNXR101910

8. Nicotinate-Nucleotide Adenylyltransferase, EC 2.7.7.1, 2.7.7.18
   ATP + proton + Nicotinate D-ribonucleotide → Deamino-NAD+ + Diphosphate  (cytosol)
   Genes: 279808.8.1301.peg
   Rhea 22863; KEGG R03005; MetaNetX MNXR101978

9. NAD synthase (nh3), EC 6.3.1.5, 6.3.5.1
   ATP + Deamino-NAD+ + Ammonium → AMP + proton + Nicotinamide adenine dinucleotide + Diphosphate  (cytosol)
   Genes: 279808.8.1026.peg
   Rhea 21191; KEGG R00189; MetaNetX MNXR101897

10. Nicotinate-nucleotide dimethylbenzimidazole phosphoribosyltransferase, EC 2.4.2.21
   5,6-Dimethylbenzimidazole + Nicotinate D-ribonucleotide → N1-(5-Phospho-alpha-D-ribosyl)-5,6-dimethylbenzimidazole + proton + Nicotinate  (cytosol)
   MetaNetX MNXR3837

11. nucleotide phosphatase, EC 2.4.2.1
   proton + Nicotinate + alpha-D-Ribose 1-phosphate ⇌ Nicotinate D-ribonucleoside + hydrogenphosphate  (cytosol)
   Genes: g.652.peg.2159
   MetaNetX MNXR3856

12. Nicotinate D-Ribonucleotide Phosphohydrolase, EC 3.1.3.-, 3.1.3.5
   Water + Nicotinate D-ribonucleotide → Nicotinate D-ribonucleoside + hydrogenphosphate  (cytosol)
   Genes: g.652.peg.1670
   Rhea 30938; KEGG R03346; MetaNetX MNXR102027

Subsystem: NAD metabolism